. (ModelSEED/MicrobiomeNotebooks): Taurine and hypotaurine metabolism
Organism: Dorea longicatena DSM 13814
4 reactions and 2 genes.
The model file names no subsystems; reactions are grouped by the subsystem or pathway that their identifiers have in BiGG, VMH, KEGG or MetaCyc, so a group may be only a fragment of its pathway.

1. ATP:acetate phosphotransferase (rxn00225_c0), EC 2.7.2.1, 2.7.2.15
   ATP + Acetate ⇌ ADP + Acetylphosphate  (cytosol)
   Genes: KJIPPC_06530

2. acetyl-CoA:phosphate acetyltransferase (rxn00173_c0), EC 2.3.1.8
   Phosphate + Acetyl-CoA ⇌ CoA + Acetylphosphate  (cytosol)
   Genes: KJIPPC_06525

3. 3-Sulfo-L-alanine carboxy-lyase (taurine-forming) (rxn01231_c0), EC 4.1.1.-, 4.1.1.15, 4.1.1.29
   H+ + L-Cysteate → CO2 + Taurine  (cytosol)

4. Taurine:ferricytochrome-c oxidoreductase (deaminating) (rxn01234_c0), EC 1.4.2.-
   Taurine + H2O + 2 Cytochrome c3+ → NH3 + 2 H+ + 2 Cytochrome c2+ + Sulfoacetaldehyde  (cytosol)